B_crossotus (behzadk/ParaGEM): Inorganic Ion Transport and Metabolism
Organism: an organism or community that the file does not name
18 reactions and 10 genes.
The model file names no subsystems; reactions are grouped by the subsystem or pathway that their identifiers have in BiGG, VMH, KEGG or MetaCyc, so a group may be only a fragment of its pathway.

reaction | equation | compartment | EC | gene rule | PMID
CAt6pp: Calcium / sodium antiporter (1:1) | Calcium [cytosol] + Sodium [periplasm] <=> Sodium [cytosol] + Calcium [periplasm] | several | - | EFF69082_1 | -
CLt3_2pp: Chloride transport out via proton antiport (2:1) (periplasm) | H+ [cytosol] + 2 Chloride [periplasm] => 2 Chloride [cytosol] + H+ [periplasm] | several | - | - | -
COBALT2abcpp: Cobalt (Co+2) ABC transporter (periplasm) | ATP [cytosol] + Co2+ [cytosol] + H2O [cytosol] => ADP [cytosol] + H+ [cytosol] + Phosphate [cytosol] + Co2+ [periplasm] | several | - | EFF68768_1 | -
COBALT2t3pp: Cobalt (Co+2) transport out via proton antiport (periplasm) | Co2+ [cytosol] + H+ [periplasm] => H+ [cytosol] + Co2+ [periplasm] | several | - | EFF68435_1 | -
CU2abcpp: Copper (Cu+2) ABC transporter (periplasm) | ATP [cytosol] + Cu2+ [cytosol] + H2O [cytosol] => ADP [cytosol] + H+ [cytosol] + Phosphate [cytosol] + Cu2+ [periplasm] | several | 3.6.3.4 | EFF68768_1 | -
FE2abcpp: Iron (II) transport via ABC system (periplasm) | ATP [cytosol] + H2O [cytosol] + Fe2+ [periplasm] => ADP [cytosol] + Fe2+ [cytosol] + H+ [cytosol] + Phosphate [cytosol] | several | - | EFF69631_1 | -
MG2uabcpp: Magnesium (Mg+2) ABC transporter (ubtake, periplasm) | ATP [cytosol] + H2O [cytosol] + Magnesium [periplasm] => ADP [cytosol] + H+ [cytosol] + Magnesium [cytosol] + Phosphate [cytosol] | several | 3.6.3.2 | EFF69415_1 | -
NAt3_1p5pp: Sodium proton antiporter (H:NA is 1.5) (periplasm) | 2 Sodium [cytosol] + 3 H+ [periplasm] => 3 H+ [cytosol] + 2 Sodium [periplasm] | several | - | - | -
NH4tpp: Ammonia reversible transport (periplasm) | Ammonium [periplasm] <=> Ammonium [cytosol] | several | - | none (spontaneous) | -
SO4t2pp: Sulfate transport in via proton symport (periplasm to cytoplasm) | H+ [periplasm] + Sulfate [periplasm] => H+ [cytosol] + Sulfate [cytosol] | several | - | EFF68199_1 | -
CD2abcpp: Cadmium (Cd+2) ABC transporter (periplasm) | ATP [cytosol] + Cadmium [cytosol] + H2O [cytosol] => ADP [cytosol] + H+ [cytosol] + Phosphate [cytosol] + Cadmium [periplasm] | several | 3.6.3.46 | EFF68768_1 | -
CD2tpp: Cadmium (+2) transport in via permease (no H+) | Cadmium [periplasm] => Cadmium [cytosol] | several | - | - | -
CD2t3pp: Cadmium (Cd+2) transport out via proton antiport (periplasm) | Cadmium [cytosol] + H+ [periplasm] => H+ [cytosol] + Cadmium [periplasm] | several | - | EFF68435_1 | -
MN2t3pp: Manganese (Mn+2) transport out via proton antiport (periplasm) | Mn2+ [cytosol] + H+ [periplasm] => H+ [cytosol] + Mn2+ [periplasm] | several | - | EFF68435_1 | -
MNabc_1: Manganese Mn2 transport via ABC system periplasm | ATP [cytosol] + H2O [cytosol] + Mn2+ [periplasm] => ADP [cytosol] + H+ [cytosol] + Mn2+ [cytosol] + Phosphate [cytosol] | several | 3.6.3.35 | EFF69720_1 and EFF69721_1 and EFF69722_1 | -
ZN2abcpp: Zinc (Zn+2) ABC transporter, efflux (periplasm) | ATP [cytosol] + H2O [cytosol] + Zinc [cytosol] => ADP [cytosol] + H+ [cytosol] + Phosphate [cytosol] + Zinc [periplasm] | several | 3.6.3.5 | EFF68767_1 or EFF68768_1 | -
ZNabcpp: Zinc (Zn+2) transport via ABC system (periplasm) | ATP [cytosol] + H2O [cytosol] + Zinc [periplasm] => ADP [cytosol] + H+ [cytosol] + Phosphate [cytosol] + Zinc [cytosol] | several | 3.6.3.5 | EFF69720_1 and EFF69721_1 and EFF69722_1 | -
ZN2t3pp: Zinc (Zn+2) transport out via proton antiport (periplasm) | Zinc [cytosol] + H+ [periplasm] => H+ [cytosol] + Zinc [periplasm] | several | - | EFF68435_1 | -

Genes: EFF69082_1, EFF68768_1, EFF68435_1, EFF69631_1, EFF69415_1, EFF69720_1, EFF69721_1, EFF69722_1, EFF68199_1, EFF68767_1